One subsystem of AGORA2 Escherichia coli O55 H7 str 3256 97, a genome-scale metabolic model of Escherichia coli O55 H7 str 3256 97, version 2.01: 1131 reactions (part 3 of 5).

445. Dihydroxyvoriconazole diffusion extracellular to periplasm
   Dihydroxyvoriconazole [extracellular space] ⇌ Dihydroxyvoriconazole [periplasm]

446. 2-deoxy-D-ribose diffusion extracellular to periplasm
   2-deoxy-D-ribose [extracellular space] ⇌ 2-deoxy-D-ribose [periplasm]

447. Deoxyribose transport via ABC system, periplasmatic
   ATP [cytosol] + 2-deoxy-D-ribose [periplasm] + H2O [cytosol] → ADP [cytosol] + 2-deoxy-D-ribose [cytosol] + H+ [cytosol] + phosphate [cytosol]

448. Deoxyuridine diffusion extracellular to periplasm
   Deoxyuridine [extracellular space] ⇌ Deoxyuridine [periplasm]

449. deoxyuridine transport in via proton symport, periplasmatic
   Deoxyuridine [periplasm] + H+ [periplasm] → Deoxyuridine [cytosol] + H+ [cytosol]

450. Dextrorphan O-Glucuronide diffusion extracellular to periplasm
   Dextrorphan O-Glucuronide [extracellular space] ⇌ Dextrorphan O-Glucuronide [periplasm]

451. Glucuronate transport in via proton symport Dextrorphan O-Glucuronide, periplasmatic
   Dextrorphan O-Glucuronide [periplasm] + H+ [periplasm] → Dextrorphan O-Glucuronide [cytosol] + H+ [cytosol]

452. beta-glucuronidase reaction product export Dextrorphan, periplasmatic
   Dextrorphan [cytosol] → Dextrorphan [periplasm]

453. Dextrorphan diffusion extracellular to periplasm
   Dextrorphan [extracellular space] ⇌ Dextrorphan [periplasm]

454. Efavirenz Glucuronide diffusion extracellular to periplasm
   Efavirenz Glucuronide [extracellular space] ⇌ Efavirenz Glucuronide [periplasm]

455. Glucuronate transport in via proton symport Efavirenz Glucuronide, periplasmatic
   Efavirenz Glucuronide [periplasm] + H+ [periplasm] → Efavirenz Glucuronide [cytosol] + H+ [cytosol]

456. beta-glucuronidase reaction product export Efavirenz, periplasmatic
   Efavirenz [cytosol] → Efavirenz [periplasm]

457. Efavirenz diffusion extracellular to periplasm
   Efavirenz [extracellular space] ⇌ Efavirenz [periplasm]

458. Eltrombopag Glucuronide (M2) diffusion extracellular to periplasm
   Eltrombopag Glucuronide (M2) [extracellular space] ⇌ Eltrombopag Glucuronide (M2) [periplasm]

459. Glucuronate transport in via proton symport Eltrombopag Glucuronide (M2), periplasmatic
   Eltrombopag Glucuronide (M2) [periplasm] + H+ [periplasm] → Eltrombopag Glucuronide (M2) [cytosol] + H+ [cytosol]

460. Eltrombopag M3 (Glucuronide Conjugate) diffusion extracellular to periplasm
   Eltrombopag M3 (Glucuronide Conjugate) [extracellular space] ⇌ Eltrombopag M3 (Glucuronide Conjugate) [periplasm]

461. Glucuronate transport in via proton symport Eltrombopag M3 (Glucuronide Conjugate), periplasmatic
   Eltrombopag M3 (Glucuronide Conjugate) [periplasm] + H+ [periplasm] → Eltrombopag M3 (Glucuronide Conjugate) [cytosol] + H+ [cytosol]

462. Eltrombopag M4 (Glucuronide Conjugate) diffusion extracellular to periplasm
   Eltrombopag M4 (Glucuronide Conjugate) [extracellular space] ⇌ Eltrombopag M4 (Glucuronide Conjugate) [periplasm]

463. Glucuronate transport in via proton symport Eltrombopag M4 (Glucuronide Conjugate), periplasmatic
   Eltrombopag M4 (Glucuronide Conjugate) [periplasm] + H+ [periplasm] → Eltrombopag M4 (Glucuronide Conjugate) [cytosol] + H+ [cytosol]

464. beta-glucuronidase reaction product export Eltrombopag, periplasmatic
   Eltrombopag [cytosol] → Eltrombopag [periplasm]

465. Eltrombopag diffusion extracellular to periplasm
   Eltrombopag [extracellular space] ⇌ Eltrombopag [periplasm]

466. 17beta-estradiol 3-glucosiduronic acid diffusion extracellular to periplasm
   17beta-estradiol 3-glucosiduronic acid [extracellular space] ⇌ 17beta-estradiol 3-glucosiduronic acid [periplasm]

467. Glucuronate transport in via proton symport estradiol-17-glucuronide, periplasmatic
   17beta-estradiol 3-glucosiduronic acid [periplasm] + H+ [periplasm] → 17beta-estradiol 3-glucosiduronic acid [cytosol] + H+ [cytosol]

468. beta-glucuronidase reaction product export estradiol, periplasmatic
   Estradiol c [cytosol] → Estradiol c [periplasm]

469. estradiol diffusion extracellular to periplasm
   Estradiol c [extracellular space] ⇌ Estradiol c [periplasm]

470. 16-Glucuronide-estriol diffusion extracellular to periplasm
   16-Glucuronide-estriol [extracellular space] ⇌ 16-Glucuronide-estriol [periplasm]

471. Glucuronate transport in via proton symport estriol-16-glucuronide, periplasmatic
   16-Glucuronide-estriol [periplasm] + H+ [periplasm] → 16-Glucuronide-estriol [cytosol] + H+ [cytosol]

472. beta-glucuronidase reaction product export estriol, periplasmatic
   Estriol c [cytosol] → Estriol c [periplasm]

473. estriol diffusion extracellular to periplasm
   Estriol c [extracellular space] ⇌ Estriol c [periplasm]

474. estrone 3-glucosiduronic acid diffusion extracellular to periplasm
   estrone 3-glucosiduronic acid [extracellular space] ⇌ estrone 3-glucosiduronic acid [periplasm]

475. Glucuronate transport in via proton symport Estrone-3-glucuronide, periplasmatic
   estrone 3-glucosiduronic acid [periplasm] + H+ [periplasm] → estrone 3-glucosiduronic acid [cytosol] + H+ [cytosol]

476. estrone diffusion extracellular to periplasm
   Estrone cytosol [extracellular space] ⇌ Estrone cytosol [periplasm]

477. beta-glucuronidase reaction product export estrone, periplasmatic
   Estrone cytosol [cytosol] → Estrone cytosol [periplasm]

478. etha[c] diffusion extracellular to periplasm
   Ethanolamine [extracellular space] ⇌ Ethanolamine [periplasm]

479. Ethanolamine transport in via proton symport, periplasmatic
   Ethanolamine [periplasm] + H+ [periplasm] → Ethanolamine [cytosol] + H+ [cytosol]

480. ethanesulfonate diffusion extracellular to periplasm
   ethanesulfonate [extracellular space] ⇌ ethanesulfonate [periplasm]

481. ethanesulfonate transport via ABC system, periplasmatic
   ATP [cytosol] + ethanesulfonate [periplasm] + H2O [cytosol] → ADP [cytosol] + ethanesulfonate [cytosol] + H+ [cytosol] + phosphate [cytosol]

482. ethanol diffusion extracellular to periplasm
   Ethanol [extracellular space] ⇌ Ethanol [periplasm]

483. ethanol reversible transport via proton symport, periplasmatic
   Ethanol [periplasm] + H+ [periplasm] ⇌ Ethanol [cytosol] + H+ [cytosol]

484. Ezetimibe Glucuronide diffusion extracellular to periplasm
   Ezetimibe Glucuronide [extracellular space] ⇌ Ezetimibe Glucuronide [periplasm]

485. Glucuronate transport in via proton symport Ezetimibe Glucuronide, periplasmatic
   Ezetimibe Glucuronide [periplasm] + H+ [periplasm] → Ezetimibe Glucuronide [cytosol] + H+ [cytosol]

486. beta-glucuronidase reaction product export Ezetimibe, periplasmatic
   Ezetimibe [cytosol] → Ezetimibe [periplasm]

487. Ezetimibe diffusion extracellular to periplasm
   Ezetimibe [extracellular space] ⇌ Ezetimibe [periplasm]

488. formaldehyde diffusion extracellular to periplasm
   formaldehyde [extracellular space] ⇌ formaldehyde [periplasm]

489. Free Diffusion, periplasmatic
   formaldehyde [periplasm] ⇌ formaldehyde [cytosol]

490. 5-Fluorocytosine diffusion extracellular to periplasm
   5-Fluorocytosine [extracellular space] ⇌ 5-Fluorocytosine [periplasm]

491. 5-fluorocytosine transport via Faciliated Diffusion, periplasmatic
   5-Fluorocytosine [periplasm] ⇌ 5-Fluorocytosine [cytosol]

492. Fe2+ diffusion extracellular to periplasm
   Fe2+ [extracellular space] ⇌ Fe2+ [periplasm]

493. iron (II) transport via ABC system, periplasmatic
   ATP [cytosol] + Fe2+ [periplasm] + H2O [cytosol] → ADP [cytosol] + Fe2+ [cytosol] + H+ [cytosol] + phosphate [cytosol]

494. Fe3+ diffusion extracellular to periplasm
   Fe3+ [extracellular space] ⇌ Fe3+ [periplasm]

495. iron (III) transport via ABC system, periplasmatic, EC 3.6.3.30
   ATP [cytosol] + Fe3+ [periplasm] + H2O [cytosol] → ADP [cytosol] + Fe3+ [cytosol] + H+ [cytosol] + phosphate [cytosol]

496. iron III transport, periplasmatic
   Fe3+ [periplasm] → Fe3+ [cytosol]

497. Ferrichrome diffusion extracellular to periplasm
   Ferrichrome [extracellular space] ⇌ Ferrichrome [periplasm]

498. Ferrichrome transport via ABC module, periplasmatic, EC 3.6.3.34
   ATP [cytosol] + Ferrichrome [periplasm] + H2O [cytosol] → ADP [cytosol] + Ferrichrome [cytosol] + H+ [cytosol] + phosphate [cytosol]

499. Folate secretion, periplasmatic
   Folate [cytosol] → Folate [periplasm]

500. Folate diffusion extracellular to periplasm
   Folate [extracellular space] ⇌ Folate [periplasm]

501. Formate diffusion extracellular to periplasm
   Formate [extracellular space] ⇌ Formate [periplasm]

502. formate transport in via proton symport, periplasmatic
   Formate [periplasm] + H+ [periplasm] ⇌ Formate [cytosol] + H+ [cytosol]

503. D-Fructuronate diffusion extracellular to periplasm
   D-Fructuronate [extracellular space] ⇌ D-Fructuronate [periplasm]

504. D-fructuronate transport via proton symport, reversible, periplasmatic
   D-Fructuronate [periplasm] + H+ [periplasm] ⇌ D-Fructuronate [cytosol] + H+ [cytosol]

505. D-Fructose diffusion extracellular to periplasm
   D-Fructose [extracellular space] ⇌ D-Fructose [periplasm]

506. D-fructose transport via PEP:Pyr PTS, periplasmatic
   D-Fructose [periplasm] + Phosphoenolpyruvate [cytosol] → D-Fructose 1-phosphate [cytosol] + Pyruvate [cytosol]

507. L-Fucose 1-phosphate diffusion extracellular to periplasm
   L-Fucose 1-phosphate [extracellular space] ⇌ L-Fucose 1-phosphate [periplasm]

508. Fucose 1-phosphate transport via phosphate antiport, periplasmatic
   L-Fucose 1-phosphate [periplasm] + 2 phosphate [cytosol] ⇌ L-Fucose 1-phosphate [cytosol] + 2 phosphate [periplasm]

509. Fumarate diffusion extracellular to periplasm
   Fumarate [extracellular space] ⇌ Fumarate [periplasm]

510. Fumarate transport via proton symport (2 H), periplasmatic
   Fumarate [periplasm] + 2 H+ [periplasm] → Fumarate [cytosol] + 2 H+ [cytosol]

511. Fumarate transport via diffusion, periplasmatic
   Fumarate [cytosol] ⇌ Fumarate [periplasm]

512. fumarate irreversible transport via symport, periplasmatic
   Fumarate [periplasm] + H+ [periplasm] → Fumarate [cytosol] + H+ [cytosol]

513. fluvstatin-glucuronide diffusion extracellular to periplasm
   fluvstatin-glucuronide [extracellular space] ⇌ fluvstatin-glucuronide [periplasm]

514. Glucuronate transport in via proton symport fluvstatin-glucuronide, periplasmatic
   fluvstatin-glucuronide [periplasm] + H+ [periplasm] → fluvstatin-glucuronide [cytosol] + H+ [cytosol]

515. des-isopropyl-dihydro-fluvastatin-tetranor-glucuronide diffusion extracellular to periplasm
   des-isopropyl-dihydro-fluvastatin-tetranor-glucuronide [extracellular space] ⇌ des-isopropyl-dihydro-fluvastatin-tetranor-glucuronide [periplasm]

516. Glucuronate transport in via proton symport des-isopropyl-dihydro-fluvastatin-tetranor-glucuronide, periplasmatic
   des-isopropyl-dihydro-fluvastatin-tetranor-glucuronide [periplasm] + H+ [periplasm] → des-isopropyl-dihydro-fluvastatin-tetranor-glucuronide [cytosol] + H+ [cytosol]

517. beta-glucuronidase reaction product export des-isopropyl-dihydro-fluvastatin-tetranor, periplasmatic
   des-isopropyl-dihydro-fluvastatin-tetranor [cytosol] → des-isopropyl-dihydro-fluvastatin-tetranor [periplasm]

518. des-isopropyl-dihydro-fluvastatin-tetranor diffusion extracellular to periplasm
   des-isopropyl-dihydro-fluvastatin-tetranor [extracellular space] ⇌ des-isopropyl-dihydro-fluvastatin-tetranor [periplasm]

519. beta-glucuronidase reaction product export fluvastatin, periplasmatic
   fluvastatin [cytosol] → fluvastatin [periplasm]

520. fluvastatin diffusion extracellular to periplasm
   fluvastatin [extracellular space] ⇌ fluvastatin [periplasm]

521. D-Glucose 6-phosphate diffusion extracellular to periplasm
   D-Glucose 6-phosphate [extracellular space] ⇌ D-Glucose 6-phosphate [periplasm]

522. Glucose-6-phosphate transport via phosphate antiport, periplasmatic
   D-Glucose 6-phosphate [periplasm] + 2 phosphate [cytosol] → D-Glucose 6-phosphate [cytosol] + 2 phosphate [periplasm]

523. D-Galactonate diffusion extracellular to periplasm
   D-Galactonate [extracellular space] ⇌ D-Galactonate [periplasm]

524. D-galactonate transport via proton symport, reversible, periplasmatic
   D-Galactonate [periplasm] + H+ [periplasm] ⇌ D-Galactonate [cytosol] + H+ [cytosol]

525. D-Galactarate diffusion extracellular to periplasm
   D-Galactarate [extracellular space] ⇌ D-Galactarate [periplasm]

526. galactarate transport in via proton symport, periplasmatic
   D-Galactarate [periplasm] + H+ [periplasm] ⇌ D-Galactarate [cytosol] + H+ [cytosol]

527. galactitol diffusion extracellular to periplasm
   galactitol [extracellular space] ⇌ galactitol [periplasm]

528. Galactitol transport via PEP:Pyr PTS, periplasmatic
   galactitol [periplasm] + Phosphoenolpyruvate [cytosol] → Galactitol 1-phosphate [cytosol] + Pyruvate [cytosol]

529. galacturonate transport in via proton symport, periplasmatic
   D-Galacturonate [cytosol] + H+ [cytosol] ⇌ D-Galacturonate [periplasm] + H+ [periplasm]

530. D-Galacturonate diffusion extracellular to periplasm
   D-Galacturonate [extracellular space] ⇌ D-Galacturonate [periplasm]

531. D-Galactose diffusion extracellular to periplasm
   D-Galactose [extracellular space] ⇌ D-Galactose [periplasm]

532. D-galactose transport via ABC system, periplasmatic, EC 3.6.3.17
   ATP [cytosol] + D-Galactose [periplasm] + H2O [cytosol] → ADP [cytosol] + D-Galactose [cytosol] + H+ [cytosol] + phosphate [cytosol]

533. Galactose Transport (Uniport), periplasmatic
   D-Galactose [periplasm] ⇌ D-Galactose [cytosol]

534. D-Galactose Transport via Proton Symport, periplasmatic
   D-Galactose [periplasm] + 2 H+ [periplasm] → D-Galactose [cytosol] + 2 H+ [cytosol]

535. D-Glucosamine diffusion extracellular to periplasm
   D-Glucosamine [extracellular space] ⇌ D-Glucosamine [periplasm]

536. D-glucosamine transport via PEP:Pyr PTS, periplasmatic
   D-Glucosamine [periplasm] + Phosphoenolpyruvate [cytosol] → D-Glucosamine 6-phosphate [cytosol] + Pyruvate [cytosol]

537. gamma-butyrobetaine transport, periplasmatic
   gamma-butyrobetaine [cytosol] → gamma-butyrobetaine [periplasm]

538. glucuronide-conjugate of 3-methoxy-acetaminophen diffusion extracellular to periplasm
   glucuronide-conjugate of 3-methoxy-acetaminophen [extracellular space] ⇌ glucuronide-conjugate of 3-methoxy-acetaminophen [periplasm]

539. Glucuronate transport in via proton symport glucuronide-conjugate of 3-methoxy-acetaminophen, periplasmatic
   glucuronide-conjugate of 3-methoxy-acetaminophen [periplasm] + H+ [periplasm] → glucuronide-conjugate of 3-methoxy-acetaminophen [cytosol] + H+ [cytosol]

540. D-gluconate diffusion extracellular to periplasm
   D-gluconate [extracellular space] ⇌ D-gluconate [periplasm]

541. D-gluconate transport via proton symport, reversible, periplasmatic
   D-gluconate [periplasm] + H+ [periplasm] ⇌ D-gluconate [cytosol] + H+ [cytosol]

542. D-glucarate(2-) diffusion extracellular to periplasm
   D-glucarate(2-) [extracellular space] ⇌ D-glucarate(2-) [periplasm]

543. glucarate transport in via proton symport, periplasmatic
   D-glucarate(2-) [periplasm] + H+ [periplasm] ⇌ D-glucarate(2-) [cytosol] + H+ [cytosol]

544. D-glucuronate diffusion extracellular to periplasm
   D-glucuronate [extracellular space] ⇌ D-glucuronate [periplasm]

545. glucuronate transport in via proton symport, periplasmatic
   D-glucuronate [periplasm] + H+ [periplasm] ⇌ D-glucuronate [cytosol] + H+ [cytosol]

546. D-glucose diffusion extracellular to periplasm
   D-glucose [extracellular space] ⇌ D-glucose [periplasm]

547. D-glucose transport via ABC system, periplasmatic, EC 3.6.3.17
   ATP [cytosol] + D-glucose [periplasm] + H2O [cytosol] → ADP [cytosol] + D-glucose [cytosol] + H+ [cytosol] + phosphate [cytosol]

548. D-glucose transport via PEP:Pyr PTS, periplasmatic
   D-glucose [periplasm] + Phosphoenolpyruvate [cytosol] → D-Glucose 6-phosphate [cytosol] + Pyruvate [cytosol]

549. L-glutamine diffusion extracellular to periplasm
   L-glutamine [extracellular space] ⇌ L-glutamine [periplasm]

550. L-glutamine transport via ABC system, periplasmatic, EC 3.6.3.21
   ATP [cytosol] + L-glutamine [periplasm] + H2O [cytosol] → ADP [cytosol] + L-glutamine [cytosol] + H+ [cytosol] + phosphate [cytosol]

551. L-glutamine reversible transport via proton symport, periplasmatic
   L-glutamine [periplasm] + H+ [periplasm] ⇌ L-glutamine [cytosol] + H+ [cytosol]

552. Galantamine Glucuronide diffusion extracellular to periplasm
   Galantamine Glucuronide [extracellular space] ⇌ Galantamine Glucuronide [periplasm]

553. Glucuronate transport in via proton symport Galantamine Glucuronide, periplasmatic
   Galantamine Glucuronide [periplasm] + H+ [periplasm] → Galantamine Glucuronide [cytosol] + H+ [cytosol]

554. beta-glucuronidase reaction product export Galantamine, periplasmatic
   Galantamine [cytosol] → Galantamine [periplasm]

555. Galantamine diffusion extracellular to periplasm
   Galantamine [extracellular space] ⇌ Galantamine [periplasm]

556. L-glutamate diffusion extracellular to periplasm
   L-glutamate [extracellular space] ⇌ L-glutamate [periplasm]

557. L-glutamate transport via ABC system, periplasmatic, EC 3.6.3.21
   ATP [cytosol] + L-glutamate [periplasm] + H2O [cytosol] → ADP [cytosol] + L-glutamate [cytosol] + H+ [cytosol] + phosphate [cytosol]

558. L-glutamate transport in via proton symport, periplasmatic
   L-glutamate [periplasm] + H+ [periplasm] → L-glutamate [cytosol] + H+ [cytosol]

559. Major Facilitator (Mfs) Tcdb:2.A.18.6.3, periplasmatic
   L-glutamate [periplasm] + Sodium [periplasm] → L-glutamate [cytosol] + Sodium [cytosol]

560. Glycyl-L-asparagine diffusion extracellular to periplasm
   Glycyl-L-asparagine [extracellular space] ⇌ Glycyl-L-asparagine [periplasm]

561. Glycyl-L-asparagine transport via ABC system, periplasmatic
   ATP [cytosol] + Glycyl-L-asparagine [periplasm] + H2O [cytosol] → ADP [cytosol] + Glycyl-L-asparagine [cytosol] + H+ [cytosol] + phosphate [cytosol]

562. Glycyl-L-aspartate diffusion extracellular to periplasm
   Glycyl-L-aspartate [extracellular space] ⇌ Glycyl-L-aspartate [periplasm]

563. Glycyl-L-aspartate transport via ABC system, periplasmatic
   ATP [cytosol] + Glycyl-L-aspartate [periplasm] + H2O [cytosol] → ADP [cytosol] + Glycyl-L-aspartate [cytosol] + H+ [cytosol] + phosphate [cytosol]

564. glycine betaine diffusion extracellular to periplasm
   glycine betaine [extracellular space] ⇌ glycine betaine [periplasm]

565. Glycine betaine transport via ABC system, periplasmatic
   ATP [cytosol] + glycine betaine [periplasm] + H2O [cytosol] → ADP [cytosol] + glycine betaine [cytosol] + H+ [cytosol] + phosphate [cytosol]

566. Glycine betaine transport via proton symport, reversible, periplasmatic
   glycine betaine [periplasm] + H+ [periplasm] ⇌ glycine betaine [cytosol] + H+ [cytosol]

567. Glycerol 3-phosphate diffusion extracellular to periplasm
   Glycerol 3-phosphate [extracellular space] ⇌ Glycerol 3-phosphate [periplasm]

568. sn-Glycerol 3-phosphate transport via ABC system, periplasmatic, EC 3.6.3.20
   ATP [cytosol] + Glycerol 3-phosphate [periplasm] + H2O [cytosol] → ADP [cytosol] + Glycerol 3-phosphate [cytosol] + H+ [cytosol] + phosphate [cytosol]

569. glycerol-3-phosphate transport in via proton symport irreversible, periplasmatic
   Glycerol 3-phosphate [periplasm] + H+ [periplasm] → Glycerol 3-phosphate [cytosol] + H+ [cytosol]

570. glycolate diffusion extracellular to periplasm
   glycolate [extracellular space] ⇌ glycolate [periplasm]

571. glycolate transport via proton symport, reversible, periplasmatic
   glycolate [periplasm] + H+ [periplasm] ⇌ glycolate [cytosol] + H+ [cytosol]

572. Gly-Cys diffusion extracellular to periplasm
   Gly-Cys [extracellular space] ⇌ Gly-Cys [periplasm]

573. Gly-Cys ABC transporter, periplasmatic
   ATP [cytosol] + Gly-Cys [periplasm] + H2O [cytosol] → ADP [cytosol] + Gly-Cys [cytosol] + H+ [cytosol] + phosphate [cytosol]

574. Glycerol diffusion extracellular to periplasm
   Glycerol [extracellular space] ⇌ Glycerol [periplasm]

575. Glycerol Transport via Channel, periplasmatic
   Glycerol [cytosol] ⇌ Glycerol [periplasm]

576. Glycyl-L-glutamine diffusion extracellular to periplasm
   Glycyl-L-glutamine [extracellular space] ⇌ Glycyl-L-glutamine [periplasm]

577. Glycyl-L-glutamine transport via ABC system, periplasmatic
   ATP [cytosol] + Glycyl-L-glutamine [periplasm] + H2O [cytosol] → ADP [cytosol] + Glycyl-L-glutamine [cytosol] + H+ [cytosol] + phosphate [cytosol]

578. Glycyl-L-glutamate diffusion extracellular to periplasm
   Glycyl-L-glutamate [extracellular space] ⇌ Glycyl-L-glutamate [periplasm]

579. Glycyl-L-glutamate transport via ABC system, periplasmatic
   ATP [cytosol] + Glycyl-L-glutamate [periplasm] + H2O [cytosol] → ADP [cytosol] + Glycyl-L-glutamate [cytosol] + H+ [cytosol] + phosphate [cytosol]

580. Glycylleucine diffusion extracellular to periplasm
   Glycylleucine [extracellular space] ⇌ Glycylleucine [periplasm]

581. Transport of Glycylleucine by the Apical Pept1 Amino Acid Transporters, periplasmatic
   Glycylleucine [periplasm] + H+ [periplasm] → Glycylleucine [cytosol] + H+ [cytosol]

582. Glycyl-L-methionine diffusion extracellular to periplasm
   Glycyl-L-methionine [extracellular space] ⇌ Glycyl-L-methionine [periplasm]

583. Glycyl-L-methionine transport via ABC system, periplasmatic
   ATP [cytosol] + Glycyl-L-methionine [periplasm] + H2O [cytosol] → ADP [cytosol] + Glycyl-L-methionine [cytosol] + H+ [cytosol] + phosphate [cytosol]

584. Glycylphenylalanine diffusion extracellular to periplasm
   Glycylphenylalanine [extracellular space] ⇌ Glycylphenylalanine [periplasm]

585. Glycyl-L-phenylalanine transport via ABC system, periplasmatic
   ATP [cytosol] + Glycylphenylalanine [periplasm] + H2O [cytosol] → ADP [cytosol] + Glycylphenylalanine [cytosol] + H+ [cytosol] + phosphate [cytosol]

586. Glycylproline diffusion extracellular to periplasm
   Glycylproline [extracellular space] ⇌ Glycylproline [periplasm]

587. Glycyl-L-proline transport via ABC system, periplasmatic
   ATP [cytosol] + Glycylproline [periplasm] + H2O [cytosol] → ADP [cytosol] + Glycylproline [cytosol] + H+ [cytosol] + phosphate [cytosol]

588. Glycyl-L-tyrosine diffusion extracellular to periplasm
   Glycyl-L-tyrosine [extracellular space] ⇌ Glycyl-L-tyrosine [periplasm]

589. Glycyl-L-tyrosine transport via ABC system, periplasmatic
   ATP [cytosol] + Glycyl-L-tyrosine [periplasm] + H2O [cytosol] → ADP [cytosol] + Glycyl-L-tyrosine [cytosol] + H+ [cytosol] + phosphate [cytosol]

590. Glycine diffusion extracellular to periplasm
   Glycine [extracellular space] ⇌ Glycine [periplasm]

591. Glycine Reversible Transport via Proton Symport, periplasmatic
   Glycine [periplasm] + H+ [periplasm] ⇌ Glycine [cytosol] + H+ [cytosol]

592. Gemfibrozil 1-O-Beta-Glucuronide diffusion extracellular to periplasm
   Gemfibrozil 1-O-Beta-Glucuronide [extracellular space] ⇌ Gemfibrozil 1-O-Beta-Glucuronide [periplasm]

593. Glucuronate transport in via proton symport Gemfibrozil 1-O-Beta-Glucuronide, periplasmatic
   Gemfibrozil 1-O-Beta-Glucuronide [periplasm] + H+ [periplasm] → Gemfibrozil 1-O-Beta-Glucuronide [cytosol] + H+ [cytosol]

594. M3 Glucuronide diffusion extracellular to periplasm
   M3 Glucuronide [extracellular space] ⇌ M3 Glucuronide [periplasm]

595. Glucuronate transport in via proton symport M3 Glucuronide, periplasmatic
   M3 Glucuronide [periplasm] + H+ [periplasm] → M3 Glucuronide [cytosol] + H+ [cytosol]

596. beta-glucuronidase reaction product export Gemfibrozil M3 (Benzoic Acid Metabolite), periplasmatic
   Gemfibrozil M3 (Benzoic Acid Metabolite) [cytosol] → Gemfibrozil M3 (Benzoic Acid Metabolite) [periplasm]

597. Gemfibrozil M3 (Benzoic Acid Metabolite) diffusion extracellular to periplasm
   Gemfibrozil M3 (Benzoic Acid Metabolite) [extracellular space] ⇌ Gemfibrozil M3 (Benzoic Acid Metabolite) [periplasm]

598. M2 Glucuronide diffusion extracellular to periplasm
   M2 Glucuronide [extracellular space] ⇌ M2 Glucuronide [periplasm]

599. Glucuronate transport in via proton symport M2 Glucuronide, periplasmatic
   M2 Glucuronide [periplasm] + H+ [periplasm] → M2 Glucuronide [cytosol] + H+ [cytosol]

600. beta-glucuronidase reaction product export Gemfibrozil M2 (Benzyl Alcohol Metabolite), periplasmatic
   Gemfibrozil M2 (Benzyl Alcohol Metabolite) [cytosol] → Gemfibrozil M2 (Benzyl Alcohol Metabolite) [periplasm]

601. Gemfibrozil M2 (Benzyl Alcohol Metabolite) diffusion extracellular to periplasm
   Gemfibrozil M2 (Benzyl Alcohol Metabolite) [extracellular space] ⇌ Gemfibrozil M2 (Benzyl Alcohol Metabolite) [periplasm]

602. M1 Glucuronide diffusion extracellular to periplasm
   M1 Glucuronide [extracellular space] ⇌ M1 Glucuronide [periplasm]

603. Glucuronate transport in via proton symport M1 Glucuronide, periplasmatic
   M1 Glucuronide [periplasm] + H+ [periplasm] → M1 Glucuronide [cytosol] + H+ [cytosol]

604. beta-glucuronidase reaction product export Gemfibrozil M1 (4-Ring Hydroxylated Metabolite), periplasmatic
   Gemfibrozil M1 (4-Ring Hydroxylated Metabolite) [cytosol] → Gemfibrozil M1 (4-Ring Hydroxylated Metabolite) [periplasm]

605. Gemfibrozil M1 (4-Ring Hydroxylated Metabolite) diffusion extracellular to periplasm
   Gemfibrozil M1 (4-Ring Hydroxylated Metabolite) [extracellular space] ⇌ Gemfibrozil M1 (4-Ring Hydroxylated Metabolite) [periplasm]

606. beta-glucuronidase reaction product export Gemfibrozil, periplasmatic
   Gemfibrozil [cytosol] → Gemfibrozil [periplasm]

607. Gemfibrozil diffusion extracellular to periplasm
   Gemfibrozil [extracellular space] ⇌ Gemfibrozil [periplasm]

608. Guanosine diffusion extracellular to periplasm
   Guanosine [extracellular space] ⇌ Guanosine [periplasm]

609. Guanosine Transport in via Proton Symport Reversible, periplasmatic
   Guanosine [periplasm] + H+ [periplasm] ⇌ Guanosine [cytosol] + H+ [cytosol]

610. glucuronide-thiomethyl-acetaminophen conjugate diffusion extracellular to periplasm
   glucuronide-thiomethyl-acetaminophen conjugate [extracellular space] ⇌ glucuronide-thiomethyl-acetaminophen conjugate [periplasm]

611. Glucuronate transport in via proton symport glucuronide-thiomethyl-acetaminophen conjugate, periplasmatic
   glucuronide-thiomethyl-acetaminophen conjugate [periplasm] + H+ [periplasm] → glucuronide-thiomethyl-acetaminophen conjugate [cytosol] + H+ [cytosol]

612. Water diffusion extracellular to periplasm
   H2O [extracellular space] ⇌ H2O [periplasm]

613. H2O Transport via Diffusion, periplasmatic
   H2O [periplasm] ⇌ H2O [cytosol]

614. hydrogen transport, periplasmatic
   Hydrogen [cytosol] ⇌ Hydrogen [periplasm]

615. Hydrogen diffusion extracellular to periplasm
   Hydrogen [extracellular space] ⇌ Hydrogen [periplasm]

616. Hexadecanoate (n-C16:0) diffusion extracellular to periplasm
   Hexadecanoate (n-C16:0) [extracellular space] ⇌ Hexadecanoate (n-C16:0) [periplasm]

617. Hexadecanoate transport via proton symport, periplasmatic
   H+ [periplasm] + Hexadecanoate (n-C16:0) [periplasm] → H+ [cytosol] + Hexadecanoate (n-C16:0) [cytosol]

618. hexanesulfonate diffusion extracellular to periplasm
   hexanesulfonate [extracellular space] ⇌ hexanesulfonate [periplasm]

619. hexanesulfonate transport via ABC system, periplasmatic
   ATP [cytosol] + H2O [cytosol] + hexanesulfonate [periplasm] → ADP [cytosol] + H+ [cytosol] + hexanesulfonate [cytosol] + phosphate [cytosol]

620. Mercury (Hg+2) ABC transporter, periplasmatic
   ATP [cytosol] + H2O [cytosol] + Hg2+ [cytosol] → ADP [cytosol] + H+ [cytosol] + Hg2+ [periplasm] + phosphate [cytosol]

621. Hg2+ diffusion extracellular to periplasm
   Hg2+ [extracellular space] ⇌ Hg2+ [periplasm]

622. L-histidine diffusion extracellular to periplasm
   L-histidine [extracellular space] ⇌ L-histidine [periplasm]

623. Transport of L-Histidine by Y+ Transporter, periplasmatic
   L-histidine [cytosol] ⇌ L-histidine [periplasm]

624. L-histidine transport via ABC system, periplasmatic, EC 3.6.3.21
   ATP [cytosol] + H2O [cytosol] + L-histidine [periplasm] → ADP [cytosol] + H+ [cytosol] + L-histidine [cytosol] + phosphate [cytosol]

625. L histidine transport in via proton symport, periplasmatic
   H+ [periplasm] + L-histidine [periplasm] → H+ [cytosol] + L-histidine [cytosol]

626. Hesperetin 3,7-Diglucuronide diffusion extracellular to periplasm
   Hesperetin 3,7-Diglucuronide [extracellular space] ⇌ Hesperetin 3,7-Diglucuronide [periplasm]

627. Glucuronate transport in via proton symport Hesperetin 3 7-Diglucuronide, periplasmatic
   H+ [periplasm] + Hesperetin 3,7-Diglucuronide [periplasm] → H+ [cytosol] + Hesperetin 3,7-Diglucuronide [cytosol]

628. Hesperetin 3-O-Glucuronide 7-Sulfate diffusion extracellular to periplasm
   Hesperetin 3-O-Glucuronide 7-Sulfate [extracellular space] ⇌ Hesperetin 3-O-Glucuronide 7-Sulfate [periplasm]

629. Glucuronate transport in via proton symport Hesperetin 3-O-Glucuronide 7-Sulfate, periplasmatic
   H+ [periplasm] + Hesperetin 3-O-Glucuronide 7-Sulfate [periplasm] → H+ [cytosol] + Hesperetin 3-O-Glucuronide 7-Sulfate [cytosol]

630. Hesperetin 3-O-Glucuronide (Aglycone Of Hesperidin) diffusion extracellular to periplasm
   Hesperetin 3-O-Glucuronide (Aglycone Of Hesperidin) [extracellular space] ⇌ Hesperetin 3-O-Glucuronide (Aglycone Of Hesperidin) [periplasm]

631. Glucuronate transport in via proton symport Hesperetin 3-O-Glucuronide (Aglycone Of Hesperidin), periplasmatic
   H+ [periplasm] + Hesperetin 3-O-Glucuronide (Aglycone Of Hesperidin) [periplasm] → H+ [cytosol] + Hesperetin 3-O-Glucuronide (Aglycone Of Hesperidin) [cytosol]

632. beta-glucuronidase reaction product export Hesperetin 3-O-Glucuronide (Aglycone Of Hesperidin), periplasmatic
   Hesperetin 3-O-Glucuronide (Aglycone Of Hesperidin) [cytosol] → Hesperetin 3-O-Glucuronide (Aglycone Of Hesperidin) [periplasm]

633. beta-glucuronidase reaction product export Hesperetin 3-O-Sulfate, periplasmatic
   Hesperetin 3-O-Sulfate [cytosol] → Hesperetin 3-O-Sulfate [periplasm]

634. Hesperetin 3-O-Sulfate diffusion extracellular to periplasm
   Hesperetin 3-O-Sulfate [extracellular space] ⇌ Hesperetin 3-O-Sulfate [periplasm]

635. Hesperetin 7-O-Glucuronide 3-Sulfate diffusion extracellular to periplasm
   Hesperetin 7-O-Glucuronide 3-Sulfate [extracellular space] ⇌ Hesperetin 7-O-Glucuronide 3-Sulfate [periplasm]

636. Glucuronate transport in via proton symport Hesperetin 7-O-Glucuronide 3-Sulfate, periplasmatic
   H+ [periplasm] + Hesperetin 7-O-Glucuronide 3-Sulfate [periplasm] → H+ [cytosol] + Hesperetin 7-O-Glucuronide 3-Sulfate [cytosol]

637. Hesperetin 7-O-Glucuronide (Aglycone Of Hesperidin) diffusion extracellular to periplasm
   Hesperetin 7-O-Glucuronide (Aglycone Of Hesperidin) [extracellular space] ⇌ Hesperetin 7-O-Glucuronide (Aglycone Of Hesperidin) [periplasm]

638. Glucuronate transport in via proton symport Hesperetin 7-O-Glucuronide (Aglycone Of Hesperidin), periplasmatic
   H+ [periplasm] + Hesperetin 7-O-Glucuronide (Aglycone Of Hesperidin) [periplasm] → H+ [cytosol] + Hesperetin 7-O-Glucuronide (Aglycone Of Hesperidin) [cytosol]

639. beta-glucuronidase reaction product export Hesperetin 7-O-Glucuronide (Aglycone Of Hesperidin), periplasmatic
   Hesperetin 7-O-Glucuronide (Aglycone Of Hesperidin) [cytosol] → Hesperetin 7-O-Glucuronide (Aglycone Of Hesperidin) [periplasm]

640. beta-glucuronidase reaction product export Hesperetin 7-O-Sulfate, periplasmatic
   Hesperetin 7-O-Sulfate [cytosol] → Hesperetin 7-O-Sulfate [periplasm]

641. Hesperetin 7-O-Sulfate diffusion extracellular to periplasm
   Hesperetin 7-O-Sulfate [extracellular space] ⇌ Hesperetin 7-O-Sulfate [periplasm]

642. beta-glucuronidase reaction product export Hesperetin, periplasmatic
   Hesperetin [cytosol] → Hesperetin [periplasm]

643. Hesperetin diffusion extracellular to periplasm
   Hesperetin [extracellular space] ⇌ Hesperetin [periplasm]

644. Hypoxanthine diffusion extracellular to periplasm
   Hypoxanthine [extracellular space] ⇌ Hypoxanthine [periplasm]

645. Hypoxanthine transport irreversible, periplasmatic
   Hypoxanthine [periplasm] → Hypoxanthine [cytosol]

646. proton diffusion extracellular to periplasm
   H+ [extracellular space] ⇌ H+ [periplasm]

647. ibuprofen acyl glucuronide diffusion extracellular to periplasm
   ibuprofen acyl glucuronide [extracellular space] ⇌ ibuprofen acyl glucuronide [periplasm]

648. Glucuronate transport in via proton symport ibuprofen acyl glucuronide, periplasmatic
   H+ [periplasm] + ibuprofen acyl glucuronide [periplasm] → H+ [cytosol] + ibuprofen acyl glucuronide [cytosol]

649. beta-glucuronidase reaction product export ibuprofen-S, periplasmatic
   ibuprofen-S [cytosol] → ibuprofen-S [periplasm]

650. ibuprofen-S diffusion extracellular to periplasm
   ibuprofen-S [extracellular space] ⇌ ibuprofen-S [periplasm]

651. L-Idonate diffusion extracellular to periplasm
   L-Idonate [extracellular space] ⇌ L-Idonate [periplasm]

652. L-idonate transport via proton symport, reversible, periplasmatic, EC 3.6.3
   H+ [periplasm] + L-Idonate [periplasm] ⇌ H+ [cytosol] + L-Idonate [cytosol]

653. L-isoleucine diffusion extracellular to periplasm
   L-isoleucine [extracellular space] ⇌ L-isoleucine [periplasm]

654. L-isoleucine transport via ABC system, periplasmatic
   ATP [cytosol] + H2O [cytosol] + L-isoleucine [periplasm] → ADP [cytosol] + H+ [cytosol] + L-isoleucine [cytosol] + phosphate [cytosol]

655. L-isoleucine reversible transport via proton symport, periplasmatic
   H+ [periplasm] + L-isoleucine [periplasm] ⇌ H+ [cytosol] + L-isoleucine [cytosol]

656. Indomethacin Glucuronide diffusion extracellular to periplasm
   Indomethacin Glucuronide [extracellular space] ⇌ Indomethacin Glucuronide [periplasm]

657. Glucuronate transport in via proton symport Indomethacin Glucuronide, periplasmatic
   H+ [periplasm] + Indomethacin Glucuronide [periplasm] → H+ [cytosol] + Indomethacin Glucuronide [cytosol]

658. beta-glucuronidase reaction product export Indomethacin, periplasmatic
   Indomethacin [cytosol] → Indomethacin [periplasm]

659. Indomethacin diffusion extracellular to periplasm
   Indomethacin [extracellular space] ⇌ Indomethacin [periplasm]

660. indole-3-acetate diffusion extracellular to periplasm
   indole-3-acetate [extracellular space] ⇌ indole-3-acetate [periplasm]

661. Indole-3-acetate transport in via proton symport reversible, periplasmatic
   H+ [periplasm] + indole-3-acetate [periplasm] ⇌ H+ [cytosol] + indole-3-acetate [cytosol]

662. Indole diffusion extracellular to periplasm
   Indole [extracellular space] ⇌ Indole [periplasm]

663. Indole transport via proton symport, reversible, periplasmatic
   H+ [periplasm] + Indole [periplasm] ⇌ H+ [cytosol] + Indole [cytosol]

664. Inosine diffusion extracellular to periplasm
   Inosine [extracellular space] ⇌ Inosine [periplasm]

665. Inosine Transport in via Proton Symport, Reversible, periplasmatic
   H+ [periplasm] + Inosine [periplasm] ⇌ H+ [cytosol] + Inosine [cytosol]

666. Indanyl Glucuronide M1 diffusion extracellular to periplasm
   Indanyl Glucuronide M1 [extracellular space] ⇌ Indanyl Glucuronide M1 [periplasm]

667. Glucuronate transport in via proton symport Indanyl Glucuronide M1, periplasmatic
   H+ [periplasm] + Indanyl Glucuronide M1 [periplasm] → H+ [cytosol] + Indanyl Glucuronide M1 [cytosol]

668. beta-glucuronidase reaction product export Indinavir, periplasmatic
   Indinavir [cytosol] → Indinavir [periplasm]

669. Indinavir diffusion extracellular to periplasm
   Indinavir [extracellular space] ⇌ Indinavir [periplasm]

670. Isethionic acid diffusion extracellular to periplasm
   Isethionic acid [extracellular space] ⇌ Isethionic acid [periplasm]

671. isethionate transport via ABC system, periplasmatic
   ATP [cytosol] + H2O [cytosol] + Isethionic acid [periplasm] → ADP [cytosol] + H+ [cytosol] + Isethionic acid [cytosol] + phosphate [cytosol]

672. Isoniazid diffusion extracellular to periplasm
   Isoniazid [extracellular space] ⇌ Isoniazid [periplasm]

673. Isoniazid permease, periplasmatic
   Isoniazid [periplasm] ⇌ Isoniazid [cytosol]

674. Isosorbide 5-Mononitrate 2-Beta-D-Glucuronide diffusion extracellular to periplasm
   Isosorbide 5-Mononitrate 2-Beta-D-Glucuronide [extracellular space] ⇌ Isosorbide 5-Mononitrate 2-Beta-D-Glucuronide [periplasm]

675. Glucuronate transport in via proton symport Isosorbide 5-Mononitrate 2-Beta-D-Glucuronide, periplasmatic
   H+ [periplasm] + Isosorbide 5-Mononitrate 2-Beta-D-Glucuronide [periplasm] → H+ [cytosol] + Isosorbide 5-Mononitrate 2-Beta-D-Glucuronide [cytosol]

676. beta-glucuronidase reaction product export Isosorbide 5-Mononitrate, periplasmatic
   Isosorbide 5-Mononitrate [cytosol] → Isosorbide 5-Mononitrate [periplasm]

Subsystem: Transport, periplasmatic